De Novo Triacylglycerol Biosynthesis TG(i-19:0/a-21:0/i-17:0) (SMP0039697, PW040601)

Organism: Homo sapiens
Category: Metabolite Pathway / Metabolic

Description:
A triglyceride (TG, triacylglycerol, TAG, or triacylglyceride) is an ester derived from glycerol and three fatty acids. Triglycerides are the main constituents of body fat in humans and other animals, as well as vegetable fat. They are also present in the blood to enable the bidirectional transference of adipose fat and blood glucose from the liver, and are a major component of human skin oils. (Wikipedia) De novo biosynthesis of triglycerides is also known as the phosphatidic acid pathway, and it is mainly associated with the liver and adipose tissue. All membrane-localized enzymes are coloured dark green in the image. First, dihydroxyacetone phosphate (or glycerone phosphate) from glycolysis is used by the cytosolic enzyme glycerol-3-phosphate dehydrogenase [NAD(+)] to synthesize sn-glycerol 3-phosphate. Second, the mitochondrial outer membrane enzyme glycerol-3-phosphate acyltransferase esterifies an acyl-group to the sn-1 position of sn-glycerol 3-phosphate to form 1-acyl-sn-glycerol 3-phosphate (lysophosphatidic acid or LPA). The next three steps are localized to the endoplasmic reticulum membrane. The enzyme 1-acyl-sn-glycerol-3-phosphate acyltransferase converts LPA into phosphatidic acid (1,2-diacyl-sn-glycerol 3-phosphate) by esterifying an acyl-group to the sn-2 position of the glycerol backbone. Next, magnesium-dependent phosphatidate phosphatase catalyzes the conversion of phosphatidic acid into diacylglycerol. Last, the enzyme diacylglycerol O-acyltransferase synthesizes triacylglycerol from diacylglycerol and a fatty acyl-CoA.

Proteins:
Glycerol-3-phosphate acyltransferase 1, mitochondrial (GPAM, Q9HCL2); Glycerol-3-phosphate dehydrogenase [NAD(+)], cytoplasmic (GPD1, P21695); 1-acyl-sn-glycerol-3-phosphate acyltransferase alpha (AGPAT1, Q99943); Diacylglycerol O-acyltransferase 1 (DGAT1, O75907); Phosphatidate phosphatase LPIN1 (LPIN1, Q14693)

Metabolites:
Anteisoheneicosanoyl-CoA; Coenzyme A; DG(i-19:0/a-21:0/0:0); Dihydroxyacetone phosphate; Glycerol 3-phosphate; Hydrogen Ion; Isoheptadecanoyl-CoA; Isononadecanoyl-CoA; LPA(i-19:0/0:0); NAD; NADH; PA(i-19:0/a-21:0); Phosphate; TG(i-19:0/a-21:0/i-17:0); Water

Reactions and transport:
1. NADH + Dihydroxyacetone phosphate + Hydrogen Ion => NAD + Glycerol 3-phosphate; enzyme: Glycerol-3-phosphate dehydrogenase [NAD(+)], cytoplasmic (GPD1)
2. Isononadecanoyl-CoA + Glycerol 3-phosphate => Coenzyme A + LPA(i-19:0/0:0); enzyme: Glycerol-3-phosphate acyltransferase 1, mitochondrial (GPAM)
3. Anteisoheneicosanoyl-CoA + LPA(i-19:0/0:0) => Coenzyme A + PA(i-19:0/a-21:0); enzyme: 1-acyl-sn-glycerol-3-phosphate acyltransferase alpha (AGPAT1)
4. Water + PA(i-19:0/a-21:0) => Phosphate + DG(i-19:0/a-21:0/0:0); enzyme: Phosphatidate phosphatase LPIN1 (LPIN1)
5. Isoheptadecanoyl-CoA + DG(i-19:0/a-21:0/0:0) => Coenzyme A + TG(i-19:0/a-21:0/i-17:0); enzyme: Diacylglycerol O-acyltransferase 1 (DGAT1)

Linked pathways:
Glycolysis via Dihydroxyacetone phosphate

References:
PMID 18238778, PMID 21873652, PMID 16214399, PMID 8944226, PMID 24549054, PMID 7772607, PMID 14702039, PMID 17974005